Metabolic pathways - Epilithonimonas zeae (part 6 of 6)
KEGG pathway eze01100
Organism: Epilithonimonas zeae (Prokaryotes > Bacteria > Bacteroidota > Epilithonimonas)
Genes are placed on KEGG's reference pathway by orthology. The organism may not use every step.

Further reactions
D-Glucono-1,5-lactone <=> beta-D-Glucose. beta-D-Glucose + NAD+ <=> D-Glucono-1,5-lactone + NADH + H+ (R01520, EC 1.1.1.47). Catalysed by glucose 1-dehydrogenase: KI430_11725.
D-Glucono-1,5-lactone <=> beta-D-Glucose. beta-D-Glucose + NADP+ <=> D-Glucono-1,5-lactone + NADPH + H+ (R01521, EC 1.1.1.47). Catalysed by glucose 1-dehydrogenase: KI430_11725.
Thiamine <=> 5-(2-Hydroxyethyl)-4-methylthiazole + 4-Amino-5-hydroxymethyl-2-methylpyrimidine. Thiamine + H2O <=> 4-Amino-5-hydroxymethyl-2-methylpyrimidine + 5-(2-Hydroxyethyl)-4-methylthiazole + H+ (R02133, EC 3.5.99.2). Catalysed by thiaminase (transcriptional activator TenA): tenA (KI430_05110).
4-Amino-5-aminomethyl-2-methylpyrimidine <=> 4-Amino-5-hydroxymethyl-2-methylpyrimidine. 4-Amino-5-aminomethyl-2-methylpyrimidine + H2O <=> 4-Amino-5-hydroxymethyl-2-methylpyrimidine + Ammonia (R09993, EC 3.5.99.2). Catalysed by thiaminase (transcriptional activator TenA): tenA.
Thymidine <=> dTMP. ATP + Thymidine <=> ADP + dTMP (R01567, EC 2.7.1.21). Catalysed by thymidine kinase: KI430_12895.
dTTP <=> dTMP. dTTP + H2O <=> dTMP + Diphosphate (R11323, EC 3.6.1.-). Catalysed by nucleoside triphosphate pyrophosphatase: maf.
Thymidine <=> dTMP. dTMP + H2O <=> Thymidine + Orthophosphate (R01569, EC 3.1.3.5). Catalysed by 5'-nucleotidase: KI430_15315; 5'/3'-nucleotidase: surE.
3-Hydroxypimeloyl-CoA <=> 3-Oxopimeloyl-CoA. 3-Hydroxypimeloyl-CoA + NAD+ <=> 3-Oxopimeloyl-CoA + NADH + H+ (R05305, EC 1.1.1.35). Catalysed by 3-hydroxyacyl-CoA dehydrogenase: KI430_03985.
3-Oxopimeloyl-CoA <=> Glutaryl-CoA. 3-Oxopimeloyl-CoA + CoA <=> Glutaryl-CoA + Acetyl-CoA (R05586, EC 2.3.1.16). Catalysed by acetyl-CoA acyltransferase: KI430_03990.
Biotin <=> Biotinyl-5'-AMP. ATP + Biotin <=> Diphosphate + Biotinyl-5'-AMP (R01074, EC 6.3.4.15). Catalysed by BirA family transcriptional regulator, biotin operon repressor / biotin---[acetyl-CoA-carboxylase] ligase: KI430_12480.
Biotinyl-5'-AMP <=> Holo-[carboxylase]. Biotinyl-5'-AMP + Apo-[carboxylase] <=> AMP + Holo-[carboxylase] (R05145, EC 6.3.4.15). Catalysed by BirA family transcriptional regulator, biotin operon repressor / biotin---[acetyl-CoA-carboxylase] ligase: KI430_12480.
HCO3- <=> CO2. HCO3- + H+ <=> CO2 + H2O (R10092, EC 4.2.1.1). Catalysed by carbonic anhydrase: KI430_12195, KI430_12210.
Starch <=> alpha-D-Glucose. Starch + H2O <=> D-Glucose + Starch (R01790, EC 3.2.1.3). Catalysed by glucan 1,4-alpha-glucosidase: KI430_07550.
Starch <=> Dextrin. Starch <=> Dextrin + Maltose (R02112, EC 3.2.1.1). Catalysed by alpha-amylase: KI430_02940, KI430_06200, KI430_10175.
Maltodextrin <=> Maltose. Maltodextrin + H2O <=> Maltose (R11262, EC 3.2.1.1). Catalysed by alpha-amylase: KI430_02940, KI430_06200, KI430_10175.
Maltose <=> D-Glucose. Maltose + H2O <=> 2 D-Glucose (R00028, EC 3.2.1.20). Catalysed by alpha-glucosidase: KI430_10540.
Maltose <=> D-Glucose. Amylose + n D-Glucose <=> n Maltose (R05196, EC 2.4.1.25). Catalysed by 4-alpha-glucanotransferase: KI430_09315.
Tetrahydrobiopterin <=> 7,8-Dihydrobiopterin. Tetrahydrobiopterin + NADP+ <=> 7,8-Dihydrobiopterin + NADPH + H+ (R11765, EC 1.5.1.3). Catalysed by dihydrofolate reductase: KI430_09600.
Naringenin <=> Naringenin 7-O-beta-D-glucoside. Naringenin 7-O-beta-D-glucoside + H2O <=> Naringenin + beta-D-Glucose (R13081, EC 3.2.1.21). Catalysed by beta-glucosidase: KI430_00235, KI430_01030, bglX, KI430_04670, KI430_04695, KI430_04725.
(S)-4-Hydroxymandelonitrile <=> Dhurrin. Dhurrin + H2O <=> (S)-4-Hydroxymandelonitrile + beta-D-Glucose (R10035, EC 3.2.1.21). Catalysed by beta-glucosidase: KI430_00235, KI430_01030, bglX, KI430_04670, KI430_04695, KI430_04725.
N-Acylsphingosine <=> Glucosylceramide. Glucosylceramide + H2O <=> D-Glucose + N-Acylsphingosine (R01498, EC 3.2.1.45). Catalysed by glucosylceramidase: KI430_03160, KI430_03170.
L-Ribulose 5-phosphate <=> L-Ribulose. ATP + L-Ribulose <=> ADP + L-Ribulose 5-phosphate (R02439, EC 2.7.1.16). Catalysed by L-ribulokinase: KI430_00245.
Propanoate <=> Propanoyl-CoA. ATP + Propanoate + CoA <=> AMP + Diphosphate + Propanoyl-CoA (R00925, EC 6.2.1.1). Catalysed by acetyl-CoA synthetase: acs.
D-Tagatose 6-phosphate <=> D-Tagatose 1,6-bisphosphate. D-Tagatose 6-phosphate + ATP <=> D-Tagatose 1,6-bisphosphate + ADP (R03236, EC 2.7.1.11). Catalysed by 6-phosphofructokinase 1: pfkA.
D-Tagatose 6-phosphate <=> D-Tagatose 1,6-bisphosphate. CTP + D-Tagatose 6-phosphate <=> CDP + D-Tagatose 1,6-bisphosphate (R03237, EC 2.7.1.11). Catalysed by 6-phosphofructokinase 1: pfkA.
D-Tagatose 6-phosphate <=> D-Tagatose 1,6-bisphosphate. UTP + D-Tagatose 6-phosphate <=> UDP + D-Tagatose 1,6-bisphosphate (R03238, EC 2.7.1.11). Catalysed by 6-phosphofructokinase 1: pfkA.
D-Tagatose 6-phosphate <=> D-Tagatose 1,6-bisphosphate. ITP + D-Tagatose 6-phosphate <=> IDP + D-Tagatose 1,6-bisphosphate (R03239, EC 2.7.1.11). Catalysed by 6-phosphofructokinase 1: pfkA.
Agmatine <=> N-Carbamoylputrescine. Agmatine + H2O <=> N-Carbamoylputrescine + Ammonia (R01416, EC 3.5.3.12). Catalysed by agmatine deiminase: KI430_03625.
N-Carbamoylputrescine <=> Putrescine. N-Carbamoylputrescine + H2O <=> Putrescine + CO2 + Ammonia (R01152, EC 3.5.1.53). Catalysed by N-carbamoylputrescine amidase: KI430_03630.
4-Aminobutyraldehyde <=> 4-Aminobutanoate. 4-Aminobutyraldehyde + NADP+ + H2O <=> 4-Aminobutanoate + NADPH + H+ (R01986, EC 1.2.1.3). Catalysed by aldehyde dehydrogenase (NAD+): KI430_02355.
4-Aminobutyraldehyde <=> 4-Aminobutanoate. 4-Aminobutyraldehyde + NAD+ + H2O <=> 4-Aminobutanoate + NADH + H+ (R02549, EC 1.2.1.3). Catalysed by aldehyde dehydrogenase (NAD+): KI430_02355.
3,4-Dihydroxymandelaldehyde <=> 3,4-Dihydroxyphenylethyleneglycol. 3,4-Dihydroxyphenylethyleneglycol + NAD+ <=> 3,4-Dihydroxymandelaldehyde + NADH + H+ (R04880, EC 1.1.1.1). Catalysed by alcohol dehydrogenase, propanol-preferring: adhP.
L-Glutamate 5-semialdehyde <=> L-Glutamate. L-Glutamate 5-semialdehyde + NAD+ + H2O <=> L-Glutamate + NADH + H+ (R00245, EC 1.2.1.88). Catalysed by 1-pyrroline-5-carboxylate dehydrogenase: pruA.
3'-Phosphoadenylyl sulfate <=> Adenylyl sulfate. 3'-Phosphoadenylyl sulfate + H2O <=> Adenylyl sulfate + Orthophosphate (R00508, EC 3.1.3.7). Catalysed by bifunctional oligoribonuclease and PAP phosphatase NrnA: KI430_07960.
D-Galactose <=> D-Tagatose (R13545, EC 5.3.1.4). Catalysed by L-arabinose isomerase: araA.
Arabinan <=> L-Arabinose. Arabinan + H2O <=> Arabinan + L-Arabinose (R01762, EC 3.2.1.55). Catalysed by alpha-L-arabinofuranosidase: KI430_00240; arabinoxylan arabinofuranohydrolase: KI430_00195, KI430_00205, KI430_00210.
Raffinose <=> Sucrose. Raffinose + H2O <=> D-Galactose + Sucrose (R01103, EC 3.2.1.22). Catalysed by alpha-galactosidase: KI430_00200.
Melibiose <=> D-Glucose. Melibiose + H2O <=> D-Galactose + D-Glucose (R01101, EC 3.2.1.22). Catalysed by alpha-galactosidase: KI430_00200.
D-Gal alpha 1->6D-Gal alpha 1->6D-Glucose <=> D-Galactose. D-Gal alpha 1->6D-Gal alpha 1->6D-Glucose + H2O <=> D-Galactose + Melibiose (R05549, EC 3.2.1.22). Catalysed by alpha-galactosidase: KI430_00200.
Raffinose <=> Stachyose. Stachyose + H2O <=> Raffinose + D-Galactose (R03634, EC 3.2.1.22). Catalysed by alpha-galactosidase: KI430_00200.
sn-Glycerol 3-phosphate <=> Glycerone phosphate. sn-Glycerol 3-phosphate + NAD+ <=> Glycerone phosphate + NADH + H+ (R00842, EC 1.1.1.94). Catalysed by glycerol-3-phosphate dehydrogenase (NAD(P)+): KI430_15020.
sn-Glycerol 3-phosphate <=> Glycerone phosphate. sn-Glycerol 3-phosphate + NADP+ <=> Glycerone phosphate + NADPH + H+ (R00844, EC 1.1.1.94). Catalysed by glycerol-3-phosphate dehydrogenase (NAD(P)+): KI430_15020.
1,2-Diacyl-sn-glycerol <=> Phosphatidate. ATP + 1,2-Diacyl-sn-glycerol <=> ADP + Phosphatidate (R02240, EC 2.7.1.107). Catalysed by diacylglycerol kinase (ATP): KI430_17535.
Lactosylceramide <=> Globotriaosylceramide. H2O + Globotriaosylceramide <=> D-Galactose + Lactosylceramide (R05961, EC 3.2.1.22). Catalysed by alpha-galactosidase: KI430_00200.
Pectate <=> 4-(4-Deoxy-alpha-D-gluc-4-enuronosyl)-D-galacturonate. Pectate <=> 4-(4-Deoxy-alpha-D-gluc-4-enuronosyl)-D-galacturonate + Pectate (R02361, EC 4.2.2.2). Catalysed by pectate lyase: KI430_01320.
5-Dehydro-4-deoxy-D-glucuronate <=> (4S)-4,6-Dihydroxy-2,5-dioxohexanoate (R04383, EC 5.3.1.17). Catalysed by 4-deoxy-L-threo-5-hexosulose-uronate ketol-isomerase: kduI (KI430_01255).
4-Deoxy-L-threo-hex-4-enopyranuronate <=> 5-Dehydro-4-deoxy-D-glucuronate (R13196, EC 4.2.99.25). Catalysed by unsaturated pyranuronate lyase: KI430_01240.
CDP-diacylglycerol <=> Phosphatidylglycerophosphate. CDP-diacylglycerol + sn-Glycerol 3-phosphate <=> CMP + Phosphatidylglycerophosphate (R01801, EC 2.7.8.5). Catalysed by CDP-diacylglycerol---glycerol-3-phosphate 3-phosphatidyltransferase: KI430_15625.
D-Glucose 6-phosphate <=> D-Glucose. ATP + D-Glucose <=> ADP + D-Glucose 6-phosphate (R00299, EC 2.7.1.2). Catalysed by glucokinase: KI430_12305.
D-Glucose 6-phosphate <=> D-Fructose 6-phosphate (R00771, EC 5.3.1.9). Catalysed by glucose-6-phosphate isomerase: pgi.
Glutathione <=> Cys-Gly. Glutathione + H2O <=> Cys-Gly + L-Glutamate (R00494, EC 3.4.19.13). Catalysed by gamma-glutamyltranspeptidase / glutathione hydrolase: ggt (KI430_06975).
Cys-Gly <=> Glycine + L-Cysteine. Cys-Gly + H2O <=> L-Cysteine + Glycine (R00899, EC 3.4.11.1, 3.4.11.2, 3.4.13.-). Catalysed by leucyl aminopeptidase: KI430_17980; aminopeptidase N: KI430_00460; dipeptidase D: KI430_08825.
Glutathione <=> (5-L-Glutamyl)-L-amino acid. Glutathione + L-Amino acid <=> Cys-Gly + (5-L-Glutamyl)-L-amino acid (R01262, EC 2.3.2.2). Catalysed by gamma-glutamyltranspeptidase / glutathione hydrolase: ggt.
R-S-Glutathione <=> R-S-Cysteinylglycine. R-S-Glutathione + H2O <=> R-S-Cysteinylglycine + L-Glutamate (R03916, EC 2.3.2.2). Catalysed by gamma-glutamyltranspeptidase / glutathione hydrolase: ggt.
R-S-Cysteinylglycine <=> S-Substituted L-cysteine. R-S-Cysteinylglycine + H2O <=> S-Substituted L-cysteine + Glycine (R04951, EC 3.4.11.1, 3.4.11.2, 3.4.13.-). Catalysed by leucyl aminopeptidase: KI430_17980; aminopeptidase N: KI430_00460; dipeptidase D: KI430_08825.
Glutathione disulfide <=> Glutathione. Hydrogen peroxide + 2 Glutathione <=> Glutathione disulfide + 2 H2O (R00274, EC 1.11.1.9). Catalysed by glutathione peroxidase: KI430_06090.
4-Hydroxy-2-oxoglutarate <=> Glyoxylate. 4-Hydroxy-2-oxoglutarate <=> Pyruvate + Glyoxylate (R00470, EC 4.1.3.42). Catalysed by 2-dehydro-3-deoxyphosphogluconate aldolase / (4S)-4-hydroxy-2-oxoglutarate aldolase: KI430_00160, KI430_01225.
L-Asparagine <=> L-Aspartate. L-Asparagine + H2O <=> L-Aspartate + Ammonia (R00485, EC 3.5.1.1). Catalysed by L-asparaginase: KI430_06800; L-asparaginase / beta-aspartyl-peptidase: KI430_17620.
L-Asparagine <=> L-Aspartate. ATP + L-Aspartate + L-Glutamine + H2O <=> AMP + Diphosphate + L-Asparagine + L-Glutamate (R00578, EC 6.3.5.4). Catalysed by asparagine synthase (glutamine-hydrolysing): asnB (KI430_09725).
ITP <=> IMP. ITP + H2O <=> IMP + Diphosphate (R00720, EC 3.6.1.66). Catalysed by XTP/dITP diphosphohydrolase: rdgB.
ITP <=> IDP. ATP + IDP <=> ADP + ITP (R00722, EC 2.7.4.6). Catalysed by nucleoside-diphosphate kinase: KI430_06610.
Ethanol <=> Acetaldehyde. Ethanol + NADP+ <=> Acetaldehyde + NADPH + H+ (R00746, EC 1.1.1.2). Catalysed by alcohol dehydrogenase (NADP+): KI430_16765.
Ethanol <=> Acetaldehyde. Ethanol + NAD+ <=> Acetaldehyde + NADH + H+ (R00754, EC 1.1.1.1). Catalysed by alcohol dehydrogenase, propanol-preferring: adhP.
Dolichyl phosphate D-mannose <=> GDP-mannose + Dolichyl phosphate. GDP-mannose + Dolichyl phosphate <=> GDP + Dolichyl phosphate D-mannose (R01009, EC 2.4.1.83). Catalysed by dolichol-phosphate mannosyltransferase: KI430_12500.
D-Ribose <=> D-Ribose 5-phosphate. ATP + D-Ribose <=> ADP + D-Ribose 5-phosphate (R01051, EC 2.7.1.15). Catalysed by ribokinase: KI430_16820.
2-Oxosuccinamate <=> Oxaloacetate. 2-Oxosuccinamate + H2O <=> Oxaloacetate + Ammonia (R00348, EC 3.5.1.3). Catalysed by omega-amidase: KI430_12565.
Acyl-[acyl-carrier protein] <=> trans-2,3-Dehydroacyl-[acyl-carrier protein]. Acyl-[acyl-carrier protein] + NADP+ <=> trans-2,3-Dehydroacyl-[acyl-carrier protein] + NADPH + H+ (R01404, EC 1.3.1.10). Catalysed by enoyl-[acyl-carrier protein] reductase I: KI430_16990.
1,4-beta-D-Xylan <=> D-Xylose. D-Xylose + 1,4-beta-D-Xylan <=> 1,4-beta-D-Xylan + H2O (R01433, EC 3.2.1.37). Catalysed by xylan 1,4-beta-xylosidase: KI430_00175.
D-Xylose <=> D-Xylulose (R01432, EC 5.3.1.5). Catalysed by xylose isomerase: xylA.
Cob(I)alamin <=> Cobamide coenzyme. ATP + Cob(I)alamin <=> Triphosphate + Cobamide coenzyme (R01492, EC 2.5.1.17). Catalysed by cob(I)alamin adenosyltransferase: KI430_15450.
Deoxycytidine <=> dCMP. dCMP + H2O <=> Deoxycytidine + Orthophosphate (R01664, EC 3.1.3.5). Catalysed by 5'-nucleotidase: KI430_15315; 5'/3'-nucleotidase: surE.
Deoxycytidine <=> dCMP. ATP + Deoxycytidine <=> ADP + dCMP (R01666, EC 2.7.1.74). Catalysed by deoxyadenosine/deoxycytidine kinase: KI430_09645.
Pyridoxal <=> Pyridoxamine. Pyridoxamine + H2O + Oxygen <=> Pyridoxal + Ammonia + Hydrogen peroxide (R01710, EC 1.4.3.5). Catalysed by pyridoxamine 5'-phosphate oxidase: pdxH.
Pyridoxal <=> Pyridoxine. Pyridoxine + Oxygen <=> Pyridoxal + Hydrogen peroxide (R01711, EC 1.4.3.5). Catalysed by pyridoxamine 5'-phosphate oxidase: pdxH.
(R)-S-Lactoylglutathione <=> (R)-Lactate. (R)-S-Lactoylglutathione + H2O <=> Glutathione + (R)-Lactate (R01736, EC 3.1.2.6). Catalysed by hydroxyacylglutathione hydrolase: KI430_11875.
Imidazole-4-acetaldehyde <=> Imidazole-4-acetate. Imidazole-4-acetaldehyde + NAD+ + H2O <=> Imidazole-4-acetate + NADH + H+ (R04065, EC 1.2.1.3). Catalysed by aldehyde dehydrogenase (NAD+): KI430_02355.
Nicotinamide-beta-riboside <=> Nicotinamide. Nicotinamide-beta-riboside + Orthophosphate <=> Nicotinamide + alpha-D-Ribose 1-phosphate (R02294, EC 2.4.2.1). Catalysed by purine-nucleoside phosphorylase: KI430_10130; purine-nucleoside phosphorylase: deoD.
Nicotinamide-beta-riboside <=> Nicotinamide D-ribonucleotide. Nicotinamide D-ribonucleotide + H2O <=> Nicotinamide-beta-riboside + Orthophosphate (R02323, EC 3.1.3.5). Catalysed by 5'-nucleotidase: KI430_15315; 5'/3'-nucleotidase: surE.
Nicotinamide D-ribonucleotide <=> NAD+. ATP + Nicotinamide D-ribonucleotide <=> Diphosphate + NAD+ (R00137, EC 2.7.7.18). Catalysed by nicotinate-nucleotide adenylyltransferase: KI430_11580.
Nicotinamide D-ribonucleotide <=> Nicotinate D-ribonucleotide. Nicotinamide D-ribonucleotide + H2O <=> Nicotinate D-ribonucleotide + Ammonia (R02322, EC 3.5.1.42). Catalysed by nicotinamide-nucleotide amidase: KI430_02930.
L-Rhamnose <=> L-Rhamnulose (R02437, EC 5.3.1.14). Catalysed by L-rhamnose isomerase / sugar isomerase: KI430_02205.
Deoxycytidine <=> Deoxyuridine. Deoxycytidine + H2O <=> Deoxyuridine + Ammonia (R02485, EC 3.5.4.5). Catalysed by cytidine deaminase: cdd.
Deoxyuridine <=> dUMP. ATP + Deoxyuridine <=> ADP + dUMP (R02099, EC 2.7.1.21). Catalysed by thymidine kinase: KI430_12895.
Deoxyuridine <=> dUMP. dUMP + H2O <=> Deoxyuridine + Orthophosphate (R02102, EC 3.1.3.5). Catalysed by 5'-nucleotidase: KI430_15315; 5'/3'-nucleotidase: surE.
Deoxyuridine <=> Uracil. Deoxyuridine + Orthophosphate <=> Uracil + 2-Deoxy-D-ribose 1-phosphate (R02484, EC 2.4.2.3, 2.4.2.1). Catalysed by uridine phosphorylase: KI430_07700; purine-nucleoside phosphorylase: KI430_10130; purine-nucleoside phosphorylase: deoD.
(R)-S-Lactoylglutathione <=> Methylglyoxal. (R)-S-Lactoylglutathione <=> Glutathione + Methylglyoxal (R02530, EC 4.4.1.5). Catalysed by lactoylglutathione lyase: KI430_02460, KI430_14190.
beta-D-Fructose 6-phosphate <=> alpha-D-Glucose 6-phosphate. alpha-D-Glucose 6-phosphate <=> beta-D-Fructose 6-phosphate (R02740, EC 5.3.1.9). Catalysed by glucose-6-phosphate isomerase: pgi.
2-Deoxy-D-ribose 5-phosphate <=> D-Glyceraldehyde 3-phosphate. 2-Deoxy-D-ribose 5-phosphate <=> D-Glyceraldehyde 3-phosphate + Acetaldehyde (R01066, EC 4.1.2.4). Catalysed by deoxyribose-phosphate aldolase: deoC (KI430_10185).
2-Deoxy-D-ribose 5-phosphate <=> Deoxyribose. 2-Deoxy-D-ribose 5-phosphate + ADP <=> Deoxyribose + ATP (R02750, EC 2.7.1.15). Catalysed by ribokinase: KI430_16820.
3-Oxoacyl-[acyl-carrier protein] <=> (3R)-3-Hydroxyacyl-[acyl-carrier protein]. (3R)-3-Hydroxyacyl-[acyl-carrier protein] + NADP+ <=> 3-Oxoacyl-[acyl-carrier protein] + NADPH + H+ (R02767, EC 1.1.1.100). Catalysed by 3-oxoacyl-[acyl-carrier protein] reductase: KI430_10850, fabG.
(3R)-3-Hydroxyacyl-[acyl-carrier protein] <=> trans-2,3-Dehydroacyl-[acyl-carrier protein]. (3R)-3-Hydroxyacyl-[acyl-carrier protein] <=> trans-2,3-Dehydroacyl-[acyl-carrier protein] + H2O (R10208, EC 4.2.1.59). Catalysed by 3-hydroxyacyl-[acyl-carrier-protein] dehydratase: KI430_11405; UDP-3-O-[3-hydroxymyristoyl] N-acetylglucosamine deacetylase / 3-hydroxyacyl-[acyl-carrier-protein] dehydratase: KI430_07380.
UDP-N-acetylmuramoyl-L-alanine <=> UDP-N-acetylmuramoyl-L-alanyl-D-glutamate. ATP + UDP-N-acetylmuramoyl-L-alanine + D-Glutamate <=> ADP + Orthophosphate + UDP-N-acetylmuramoyl-L-alanyl-D-glutamate (R02783, EC 6.3.2.9). Catalysed by UDP-N-acetylmuramoylalanine--D-glutamate ligase: murD (KI430_13725).
UDP-N-acetylmuramoyl-L-alanyl-gamma-D-glutamyl-L-lysine <=> UDPMurNAc(oyl-L-Ala-D-gamma-Glu-L-Lys-D-Ala-D-Ala). ATP + UDP-N-acetylmuramoyl-L-alanyl-gamma-D-glutamyl-L-lysine + D-Alanyl-D-alanine <=> ADP + Orthophosphate + UDPMurNAc(oyl-L-Ala-D-gamma-Glu-L-Lys-D-Ala-D-Ala) (R04573, EC 6.3.2.10). Catalysed by Alr-MurF fusion protein: KI430_12910; UDP-N-acetylmuramoyl-tripeptide--D-alanyl-D-alanine ligase: murF.
UDPMurNAc(oyl-L-Ala-D-gamma-Glu-L-Lys-D-Ala-D-Ala) <=> MurAc(oyl-L-Ala-D-gamma-Glu-L-Lys-D-Ala-D-Ala)-diphospho-undecaprenol. UDPMurNAc(oyl-L-Ala-D-gamma-Glu-L-Lys-D-Ala-D-Ala) + di-trans,poly-cis-Undecaprenyl phosphate <=> UMP + MurAc(oyl-L-Ala-D-gamma-Glu-L-Lys-D-Ala-D-Ala)-diphospho-undecaprenol (R05629, EC 2.7.8.13). Catalysed by phospho-N-acetylmuramoyl-pentapeptide-transferase: mraY.
MurAc(oyl-L-Ala-D-gamma-Glu-L-Lys-D-Ala-D-Ala)-diphospho-undecaprenol <=> Undecaprenyl-diphospho-N-acetylmuramoyl-(N-acetylglucosamine)-L-alanyl-gamma-D-glutamyl-L-lysyl-D-alanyl-D-alanine. MurAc(oyl-L-Ala-D-gamma-Glu-L-Lys-D-Ala-D-Ala)-diphospho-undecaprenol + UDP-N-acetyl-alpha-D-glucosamine <=> Undecaprenyl-diphospho-N-acetylmuramoyl-(N-acetylglucosamine)-L-alanyl-gamma-D-glutamyl-L-lysyl-D-alanyl-D-alanine + UDP (R05662, EC 2.4.1.227). Catalysed by UDP-N-acetylglucosamine--N-acetylmuramyl-(pentapeptide) pyrophosphoryl-undecaprenol N-acetylglucosamine transferase: murG.
XTP <=> Xanthosine 5'-phosphate. XTP + H2O <=> Xanthosine 5'-phosphate + Diphosphate (R02720, EC 3.6.1.66). Catalysed by XTP/dITP diphosphohydrolase: rdgB.
Pantetheine <=> Pantetheine 4'-phosphate. ATP + Pantetheine <=> ADP + Pantetheine 4'-phosphate (R02971, EC 2.7.1.33). Catalysed by type III pantothenate kinase: KI430_13975.
UDP-N-acetylmuramoyl-L-alanine <=> UDP-N-acetylmuramate. ATP + UDP-N-acetylmuramate + L-Alanine <=> ADP + Orthophosphate + UDP-N-acetylmuramoyl-L-alanine (R03193, EC 6.3.2.8). Catalysed by UDP-N-acetylmuramate--alanine ligase: KI430_13750.
4-Trimethylammoniobutanal <=> 4-Trimethylammoniobutanoate. 4-Trimethylammoniobutanal + NAD+ + H2O <=> 4-Trimethylammoniobutanoate + NADH + H+ (R03283, EC 1.2.1.3). Catalysed by aldehyde dehydrogenase (NAD+): KI430_02355.
3'-AMP <=> Adenosine. 3'-AMP + H2O <=> Adenosine + Orthophosphate (R01562, EC 3.1.3.6). Catalysed by 5'/3'-nucleotidase: surE.
3'-UMP <=> Uridine. 3'-UMP + H2O <=> Uridine + Orthophosphate (R01877, EC 3.1.3.6). Catalysed by 5'/3'-nucleotidase: surE.
Carbamate <=> Carbamoyl phosphate. ATP + Carbamate <=> ADP + Carbamoyl phosphate (R01395, EC 6.3.5.5). Catalysed by carbamoyl-phosphate synthase large subunit: carB; carbamoyl-phosphate synthase small subunit: KI430_17775.
D-Allose 6-phosphate <=> D-Allulose 6-phosphate (R09030, EC 5.3.1.6). Catalysed by ribose 5-phosphate isomerase B: rpiB.
L-Selenocysteine <=> L-Alanine + Hydrogen selenide. L-Selenocysteine + Reduced acceptor <=> Hydrogen selenide + L-Alanine + Acceptor (R03599, EC 4.4.1.16). Catalysed by cysteine desulfurase / selenocysteine lyase: KI430_12435.
Glutaminyl-tRNA <=> L-Glutamine. ATP + L-Glutamine + tRNA(Gln) <=> AMP + Diphosphate + Glutaminyl-tRNA (R03652, EC 6.1.1.18). Catalysed by glutaminyl-tRNA synthetase: KI430_06170.
Phylloquinone <=> Phylloquinol. Phylloquinone + NADH + H+ <=> Phylloquinol + NAD+ (R03816, EC 1.6.5.2). Catalysed by NAD(P)H dehydrogenase (quinone): KI430_02400, KI430_06320.
3'-CMP <=> Cytidine. 3'-CMP + H2O <=> Cytidine + Orthophosphate (R02370, EC 3.1.3.6). Catalysed by 5'/3'-nucleotidase: surE.
alpha-D-Galactosyl-(1->4)-beta-D-galactosyl-(1->4)-beta-D-glucosyl-(1<->1)-ceramide <=> Lactosylceramide. alpha-D-Galactosyl-(1->4)-beta-D-galactosyl-(1->4)-beta-D-glucosyl-(1<->1)-ceramide + H2O <=> D-Galactose + Lactosylceramide (R03618, EC 3.2.1.22). Catalysed by alpha-galactosidase: KI430_00200.
5-Hydroxyindoleacetaldehyde <=> 5-Hydroxyindoleacetate. 5-Hydroxyindoleacetaldehyde + NAD+ + H2O <=> 5-Hydroxyindoleacetate + H+ + NADH (R04903, EC 1.2.1.3). Catalysed by aldehyde dehydrogenase (NAD+): KI430_02355.
Se-Methyl-L-selenocysteine <=> Methaneselenol. Se-Methyl-L-selenocysteine + H2O <=> Pyruvate + Ammonia + Methaneselenol (R09366, EC 4.4.1.1). Catalysed by cystathionine gamma-lyase: KI430_06900.
L-Selenocystathionine <=> Selenohomocysteine. L-Selenocystathionine + H2O <=> Selenohomocysteine + Ammonia + Pyruvate (R04941, EC 4.4.1.13). Catalysed by cysteine-S-conjugate beta-lyase: KI430_05200.
Selenohomocysteine <=> L-Selenomethionine. Selenohomocysteine + 5-Methyltetrahydropteroyltri-L-glutamate <=> L-Selenomethionine + Tetrahydropteroyltri-L-glutamate (R09365, EC 2.1.1.13). Catalysed by 5-methyltetrahydrofolate--homocysteine methyltransferase: metH, KI430_11705.
L-Selenomethionine <=> Methaneselenol. L-Selenomethionine + H2O <=> Methaneselenol + Ammonia + 2-Oxobutanoate (R04770, EC 4.4.1.1). Catalysed by cystathionine gamma-lyase: KI430_06900.
L-Selenomethionine <=> Selenomethionyl-tRNA(Met). ATP + L-Selenomethionine + tRNA(Met) <=> AMP + Diphosphate + Selenomethionyl-tRNA(Met) (R04773, EC 6.1.1.10). Catalysed by methionyl-tRNA synthetase: metG (KI430_07575).
D-Urobilinogen <=> Bilirubin beta-diglucuronide. Bilirubin beta-diglucuronide + 2 H2O + 3 Reduced acceptor <=> D-Urobilinogen + 2 D-Glucuronate + 3 Acceptor (R04979, EC 3.2.1.31). Catalysed by beta-glucuronidase: KI430_01075.
Guanosine 3'-phosphate <=> Guanosine. Guanosine 3'-phosphate + H2O <=> Guanosine + Orthophosphate (R02148, EC 3.1.3.6). Catalysed by 5'/3'-nucleotidase: surE.
trans-3-Chloroacrylic acid <=> trans-3-Chloroallyl aldehyde. trans-3-Chloroallyl aldehyde + H2O <=> trans-3-Chloroacrylic acid + 2 H+ (R05237, EC 1.2.1.3). Catalysed by aldehyde dehydrogenase (NAD+): KI430_02355.
trans-3-Chloroallyl aldehyde <=> trans-3-Chloro-2-propene-1-ol. trans-3-Chloro-2-propene-1-ol + NAD+ <=> trans-3-Chloroallyl aldehyde + NADH + H+ (R05233, EC 1.1.1.1). Catalysed by alcohol dehydrogenase, propanol-preferring: adhP.
cis-3-Chloroacrylic acid <=> cis-3-Chloroallyl aldehyde. cis-3-Chloroallyl aldehyde + H2O <=> cis-3-Chloroacrylic acid + 2 H+ (R05238, EC 1.2.1.3). Catalysed by aldehyde dehydrogenase (NAD+): KI430_02355.
cis-3-Chloroallyl aldehyde <=> cis-3-Chloro-2-propene-1-ol. cis-3-Chloro-2-propene-1-ol + NAD+ <=> cis-3-Chloroallyl aldehyde + NADH + H+ (R05234, EC 1.1.1.1). Catalysed by alcohol dehydrogenase, propanol-preferring: adhP.
Chloroacetic acid <=> Chloroacetaldehyde. Chloroacetaldehyde + NAD+ + H2O <=> Chloroacetic acid + NADH + H+ (R05286, EC 1.2.1.3). Catalysed by aldehyde dehydrogenase (NAD+): KI430_02355.
L-Allothreonine <=> Glycine. L-Allothreonine <=> Glycine + Acetaldehyde (R06171, EC 4.1.2.48). Catalysed by threonine aldolase: KI430_01360.
(R)-Lipoate <=> Lipoyl-AMP. ATP + (R)-Lipoate <=> Diphosphate + Lipoyl-AMP (R07770, EC 6.3.1.20). Catalysed by lipoate---protein ligase: KI430_01205.
Linamarin <=> Acetone cyanohydrin. Linamarin + H2O <=> Acetone cyanohydrin + beta-D-Glucose (R10040, EC 3.2.1.21). Catalysed by beta-glucosidase: KI430_00235, KI430_01030, bglX, KI430_04670, KI430_04695, KI430_04725.
(S)-2-Aminobutanoate <=> 2-Oxobutanoate. (S)-2-Aminobutanoate + 2-Oxoglutarate <=> 2-Oxobutanoate + L-Glutamate (R10991, EC 2.6.1.42). Catalysed by branched-chain amino acid aminotransferase: KI430_03785, ilvE.
(R)-Lipoate <=> Enzyme N6-(lipoyl)lysine. ATP + (R)-Lipoate + [Lipoyl-carrier protein]-L-lysine <=> Protein N6-(lipoyl)lysine + AMP + Diphosphate (R11143, EC 6.3.1.20). Catalysed by lipoate---protein ligase: KI430_01205.
H. pylori KDO2-lipid IVA <=> Stearoyl-KDO2-lipid IVA. Octadecanoyl-[acyl-carrier protein] + H. pylori KDO2-lipid IVA <=> Stearoyl-KDO2-lipid IVA + Acyl-carrier protein (R12193, EC 2.3.1.-). Catalysed by Kdo2-lipid IVA lauroyltransferase/acyltransferase: KI430_03340.
(R)-Lipoate <=> Lipoylprotein. ATP + (R)-Lipoate + Glycine cleavage system H <=> Lipoylprotein + AMP + Diphosphate (R12433, EC 6.3.1.20). Catalysed by lipoate---protein ligase: KI430_01205.
Dihydrolipoate <=> Dihydrolipoyl-AMP. ATP + Dihydrolipoate <=> Dihydrolipoyl-AMP + Diphosphate (R12434). Catalysed by lipoate---protein ligase: KI430_01205.
Daidzin <=> Daidzein. Daidzin + H2O <=> Daidzein + beta-D-Glucose (R13051, EC 3.2.1.21). Catalysed by beta-glucosidase: KI430_00235, KI430_01030, bglX, KI430_04670, KI430_04695, KI430_04725.
Acyl-[acyl-carrier protein] + Malonyl-[acyl-carrier protein] <=> 3-Oxoacyl-[acyl-carrier protein] + CO2 + Acyl-carrier protein (R02768, EC 2.3.1.179, 2.3.1.41). Catalysed by 3-oxoacyl-[acyl-carrier-protein] synthase I: KI430_11440; 3-oxoacyl-[acyl-carrier-protein] synthase II: fabF, KI430_11380.

Other genes on the map
KI430_05615: c-type cytochrome [K00406]
KI430_10940: c-type cytochrome [K00406]
KI430_05840: acyl-CoA desaturase [K00507; EC 1.14.19.1]
atpB (KI430_09245): F0F1 ATP synthase subunit A [K02108]
KI430_09235: F0F1 ATP synthase subunit B [K02109]
atpE (KI430_09240): ATP synthase F0 subunit C [K02110]
atpA (KI430_09225): F0F1 ATP synthase subunit alpha [K02111; EC 7.1.2.2, 7.2.2.1]
atpD (KI430_04715): F0F1 ATP synthase subunit beta [K02112; EC 7.1.2.2, 7.2.2.1]
atpH (KI430_09230): ATP synthase F1 subunit delta [K02113]
KI430_04710: F0F1 ATP synthase subunit epsilon [K02114]
atpG (KI430_09220): ATP synthase F1 subunit gamma [K02115]
KI430_13710: PASTA domain-containing protein [K03587; EC 3.4.16.4]
mtgA (KI430_07210): monofunctional biosynthetic peptidoglycan transglycosylase [K03814; EC 2.4.99.28]
KI430_02870: NAD(P)/FAD-dependent oxidoreductase [K03885; EC 1.6.5.9]
KI430_15690: NAD(P)/FAD-dependent oxidoreductase [K03885; EC 1.6.5.9]
KI430_14015: transglycosylase domain-containing protein [K05366; EC 2.4.99.28, 3.4.16.4]
KI430_14350: peptidoglycan glycosyltransferase [K05515; EC 3.4.16.4]
dacB (KI430_00405): D-alanyl-D-alanine carboxypeptidase/D-alanyl-D-alanine-endopeptidase [K07259; EC 3.4.16.4, 3.4.21.-]
dacB (KI430_04345): D-alanyl-D-alanine carboxypeptidase/D-alanyl-D-alanine-endopeptidase [K07259; EC 3.4.16.4, 3.4.21.-]
KI430_07450: cytochrome C [K08738]
ccoN (KI430_05610): cytochrome-c oxidase, cbb3-type subunit I [K15862; EC 7.1.1.9]
ccoN (KI430_10930): cytochrome-c oxidase, cbb3-type subunit I [K15862; EC 7.1.1.9]
KI430_02215: alpha-hydroxy-acid oxidizing protein [K29125; EC 1.1.5.15]

Modules complete in this genome
Valine/isoleucine biosynthesis, pyruvate => valine / 2-oxobutanoate => isoleucine (M00019)
Tryptophan biosynthesis, chorismate => tryptophan (M00023)
C10-C20 isoprenoid biosynthesis, bacteria (M00364)
Histidine biosynthesis, PRPP => histidine (M00026)
De novo purine biosynthesis, PRPP + glutamine => IMP (M00048)
Adenine ribonucleotide biosynthesis, IMP => ADP,ATP (M00049)
Guanine ribonucleotide biosynthesis, IMP => GDP,GTP (M00050)
Pyrimidine ribonucleotide biosynthesis, UMP => UDP/UTP,CDP/CTP (M00052)
Deoxyribonucleotide biosynthesis, ADP/GDP/CDP/UDP => dATP/dGTP/dCTP/dUTP (M00053)
beta-Oxidation, acyl-CoA synthesis (M00086)
CMP-KDO biosynthesis, ribulose-5P => CMP-KDO (M00063)
Cysteine biosynthesis, homocysteine + serine => cysteine (M00338)
Histidine degradation, histidine => N-formiminoglutamate => glutamate (M00045)
Citrate cycle, first carbon oxidation, oxaloacetate => 2-oxoglutarate (M00010)
Citrate cycle, second carbon oxidation, 2-oxoglutarate => oxaloacetate (M00011)
Glycolysis, core module involving three-carbon compounds (M00002)
Gluconeogenesis, oxaloacetate => fructose-6P (M00003)
Pentose phosphate pathway (Pentose phosphate cycle) (M00004)
PRPP biosynthesis, ribose-5P => PRPP (M00005)
Pentose phosphate pathway, oxidative phase, glucose-6P => ribulose-5P (M00006)
Glycolysis (Embden-Meyerhof pathway), glucose => pyruvate (M00001)
NAD biosynthesis, aspartate => quinolinate => NAD (M00115)
Pantothenate biosynthesis, valine/L-aspartate => pantothenate (M00119)
Pentose phosphate pathway, non-oxidative phase, fructose-6P => ribose-5P (M00007)
Citrate cycle (TCA cycle, Krebs cycle) (M00009)
Threonine biosynthesis, aspartate => homoserine => threonine (M00018)
Coenzyme A biosynthesis, pantothenate => CoA (M00120)
Heme biosynthesis, plants and bacteria, glutamate => heme (M00121)
Lycopene biosynthesis, geranylgeranyl-PP => lycopene (M00097)
Glycine cleavage system (M00621)
Galactose degradation, Leloir pathway, galactose => alpha-D-glucose-1P (M00632)
UDP-Gal biosynthesis, Gal => UDP-Gal (M00554)
Isoleucine biosynthesis, threonine => 2-oxobutanoate => isoleucine (M00570)
Galacturonate degradation, bacteria, galacturonate => pyruvate + glyceraldehyde-3P (M00631)
F-type ATPase, prokaryotes and chloroplasts (M00157)
Leucine biosynthesis, 2-oxoisovalerate => 2-oxoisocaproate (M00432)
Fatty acid biosynthesis, initiation (M00082)
Fatty acid biosynthesis, elongation (M00083)
CAM (Crassulacean acid metabolism), dark (M00168)
Pyruvate oxidation, pyruvate => acetyl-CoA (M00307)
Phosphatidylethanolamine (PE) biosynthesis, PA => PS => PE (M00093)
dTDP-L-Rha biosynthesis, Glc-1P => dTDP-L-Rha (M00793)
Glycogen biosynthesis, glucose-1P => glycogen/starch (M00854)
Lipoic acid biosynthesis, plants and bacteria, octanoyl-ACP => dihydrolipoyl-E2/H (M00881)
Proline degradation, proline => glutamate (M00970)
Proline metabolism (M00972)
Thiamine salvage pathway, HMP/HET => TMP (M00899)
GDP-L-Fuc biosynthesis, GDP-Man => GDP-L-Fuc (M01016)
UDP-GalNAcA biosynthesis, UDP-GlcNAc => UDP-GalNAcA (M01036)
UDP-GlcA/GalA biosynthesis, UDP-Glc => UDP-GlcA => UDP-GalA (M00999)
GDP-Man biosynthesis, Fru-6P => GDP-Man (M01000)
